Cardiolipin Biosynthesis CL(10:0/a-13:0/15:0/25:0) (SMP0179196)

Organism: Homo sapiens
Category: Metabolite Pathway / Metabolic

Summary
Cardiolipin (CL) is an important component of the inner mitochondrial membrane where it constitutes about 20% of the total lipid composition. It is essential for the optimal function of numerous enzymes that are involved in mitochondrial energy metabolism (Wikipedia). Cardiolipin biosynthesis occurs mainly in the mitochondria, but there also exists an alternative synthesis route for CDP-diacylglycerol that takes place in the endoplasmic reticulum. This second route may supplement this pathway. All membrane-localized enzymes are coloured dark green in the image. First, dihydroxyacetone phosphate (or glycerone phosphate) from glycolysis is used by the cytosolic enzyme glycerol-3-phosphate dehydrogenase [NAD(+)] to synthesize sn-glycerol 3-phosphate. Second, the mitochondrial outer membrane enzyme glycerol-3-phosphate acyltransferase esterifies an acyl-group to the sn-1 position of sn-glycerol 3-phosphate to form 1-acyl-sn-glycerol 3-phosphate (lysophosphatidic acid or LPA). Third, the enzyme 1-acyl-sn-glycerol-3-phosphate acyltransferase converts LPA into phosphatidic acid (PA or 1,2-diacyl-sn-glycerol 3-phosphate) by esterifying an acyl-group to the sn-2 position of the glycerol backbone. PA is then transferred to the inner mitochondrial membrane to continue cardiolipin synthesis. Fourth, magnesium-dependent phosphatidate cytidylyltransferase catalyzes the conversion of PA into CDP-diacylglycerol. Fifth, CDP-diacylglycerol--glycerol-3-phosphate 3-phosphatidyltransferase synthesizes phosphatidylglycerophosphate (PGP). Sixth, phosphatidylglycerophosphatase and protein-tyrosine phosphatase dephosphorylates PGP to form phosphatidylglycerol (PG). Last, cardiolipin synthase catalyzes the synthesis of cardiolipin by transferring a phosphatidyl group from a second CDP-diacylglycerol to PG. It requires a divalent metal cation cofactor.

Reactions among these elements
1. Dihydroxyacetone phosphate + NADH => Glycerol 3-phosphate + NAD; catalysed by Glycerol-3-phosphate dehydrogenase [NAD(+)], cytoplasmic (GPD1)
2. Decanoyl-CoA + Glycerol 3-phosphate => Coenzyme A + LysoPA(10:0/0:0); catalysed by Glycerol-3-phosphate acyltransferase (GPAM), glycerol-3-phosphate acyltransferase
3. LysoPA(10:0/0:0) + Anteisotridecanoyl-CoA => Coenzyme A + PA(10:0/a-13:0); catalysed by 1-Acyl-sn-glycerol-3-phosphate acyltransferase epsilon

Proteins
Glycerol-3-phosphate dehydrogenase [NAD(+)], cytoplasmic (GPD1, P21695); 1-Acyl-sn-glycerol-3-phosphate acyltransferase epsilon (AGPAT5, Q9NUQ2); Phosphatidate cytidylyltransferase 2 (CDS2, O95674); CDP-diacylglycerol--glycerol-3-phosphate 3-phosphatidyltransferase, mitochondrial (PGS1, Q32NB8); Phosphatidylglycerophosphatase and protein-tyrosine phosphatase 1 (PTPMT1, Q8WUK0); Cardiolipin synthase (CRLS1, Q9UJA2); Glycerol-3-phosphate acyltransferase

Genes in the diagram
GPAM

Metabolites
Anteisotridecanoyl-CoA; CDP-DG(15:0/25:0); Coenzyme A; Cytidine monophosphate; Cytidine triphosphate; Decanoyl-CoA; Dihydroxyacetone phosphate; Glycerol 3-phosphate; Hydrogen Ion; LysoPA(10:0/0:0); NAD; NADH; PA(10:0/a-13:0); PG(16:0/16:0); Phosphate; Pyrophosphate; Water

References
PMID 16678169, PMID 21173190, PMID 22409430, PMID 18238778, PMID 16460752, PMID 24549054, PMID 7772607, PMID 14702039, PMID 17974005